Histidine metabolism - Treponema sp. OMZ 803
KEGG pathway trp00340
Organism: Treponema sp. OMZ 803 (Prokaryotes > Bacteria > Spirochaetota > Treponema)
Derived from the reference map by orthology, which does not show that the pathway is active here.
Only part of this genome's gene assignments is listed here.
Class: Metabolism > Amino acid metabolism

## Reactions
- Imidazole-4-acetaldehyde => Imidazole-4-acetate. Imidazole-4-acetaldehyde + NAD+ + H2O <=> Imidazole-4-acetate + NADH + H+ (R04065, EC 1.2.1.3). Catalysed by aldehyde dehydrogenase (NAD+): ABH09_09970.
